# Phosphatidylserine synthase 1 (gene PTDSS1, UniProt P48651, HMDBP02190, locus 8q22); also called PSS-1, PtdSer synthase 1, Serine-exchange enzyme I (part 12 of 14)

Organism: Homo sapiens

## Associated metabolites
PC(22:6(4Z,7Z,10Z,13Z,16Z,19Z)/22:6(4Z,7Z,10Z,13E,15E,19Z)-OH(17)); PC(22:6(4Z,7Z,10Z,13Z,16Z,19Z)/22:6(4Z,7Z,11E,13Z,15E,19Z)-2OH(10S,17)); PC(22:6(4Z,7Z,10Z,13Z,16Z,19Z)/22:6(4Z,8Z,10Z,13Z,16Z,19Z)-OH(7)); PC(22:6(4Z,7Z,10Z,13Z,16Z,19Z)/22:6(5Z,7Z,10Z,13Z,16Z,19Z)-OH(4)); PC(22:6(4Z,7Z,10Z,13Z,16Z,19Z)/22:6(5Z,8E,10Z,13Z,15E,19Z)-2OH(7S, 17S)); PC(22:6(4Z,7Z,10Z,13Z,16Z,19Z)/5-iso PGF2VI); PC(22:6(4Z,7Z,10Z,13Z,16Z,19Z)/6 keto-PGF1alpha); PC(22:6(4Z,7Z,10Z,13Z,16Z,19Z)/LTE4); PC(22:6(4Z,7Z,10Z,13Z,16Z,19Z)/PGD1); PC(22:6(4Z,7Z,10Z,13Z,16Z,19Z)/PGD2); PC(22:6(4Z,7Z,10Z,13Z,16Z,19Z)/PGE1); PC(22:6(4Z,7Z,10Z,13Z,16Z,19Z)/PGE2); PC(22:6(4Z,7Z,10Z,13Z,16Z,19Z)/PGF1alpha); PC(22:6(4Z,7Z,10Z,13Z,16Z,19Z)/PGF2alpha); PC(22:6(4Z,7Z,10Z,13Z,16Z,19Z)/PGJ2); PC(22:6(4Z,7Z,10Z,13Z,16Z,19Z)/TXB2); PC(22:6(4Z,7Z,11E,13Z,15E,19Z)-2OH(10S,17)/14:0); PC(22:6(4Z,7Z,11E,13Z,15E,19Z)-2OH(10S,17)/14:1(9Z)); PC(22:6(4Z,7Z,11E,13Z,15E,19Z)-2OH(10S,17)/15:0); PC(22:6(4Z,7Z,11E,13Z,15E,19Z)-2OH(10S,17)/16:0); PC(22:6(4Z,7Z,11E,13Z,15E,19Z)-2OH(10S,17)/16:1(9Z)); PC(22:6(4Z,7Z,11E,13Z,15E,19Z)-2OH(10S,17)/17:0); PC(22:6(4Z,7Z,11E,13Z,15E,19Z)-2OH(10S,17)/18:0); PC(22:6(4Z,7Z,11E,13Z,15E,19Z)-2OH(10S,17)/18:1(11Z)); PC(22:6(4Z,7Z,11E,13Z,15E,19Z)-2OH(10S,17)/18:1(9Z)); PC(22:6(4Z,7Z,11E,13Z,15E,19Z)-2OH(10S,17)/18:2(9Z,12Z)); PC(22:6(4Z,7Z,11E,13Z,15E,19Z)-2OH(10S,17)/18:3(6Z,9Z,12Z)); PC(22:6(4Z,7Z,11E,13Z,15E,19Z)-2OH(10S,17)/18:3(9Z,12Z,15Z)); PC(22:6(4Z,7Z,11E,13Z,15E,19Z)-2OH(10S,17)/18:4(6Z,9Z,12Z,15Z)); PC(22:6(4Z,7Z,11E,13Z,15E,19Z)-2OH(10S,17)/20:0); PC(22:6(4Z,7Z,11E,13Z,15E,19Z)-2OH(10S,17)/20:1(11Z)); PC(22:6(4Z,7Z,11E,13Z,15E,19Z)-2OH(10S,17)/20:2(11Z,14Z)); PC(22:6(4Z,7Z,11E,13Z,15E,19Z)-2OH(10S,17)/20:3(5Z,8Z,11Z)); PC(22:6(4Z,7Z,11E,13Z,15E,19Z)-2OH(10S,17)/20:3(8Z,11Z,14Z)); PC(22:6(4Z,7Z,11E,13Z,15E,19Z)-2OH(10S,17)/20:4(5Z,8Z,11Z,14Z)); PC(22:6(4Z,7Z,11E,13Z,15E,19Z)-2OH(10S,17)/20:4(8Z,11Z,14Z,17Z)); PC(22:6(4Z,7Z,11E,13Z,15E,19Z)-2OH(10S,17)/20:5(5Z,8Z,11Z,14Z,17Z)); PC(22:6(4Z,7Z,11E,13Z,15E,19Z)-2OH(10S,17)/22:0); PC(22:6(4Z,7Z,11E,13Z,15E,19Z)-2OH(10S,17)/22:1(13Z)); PC(22:6(4Z,7Z,11E,13Z,15E,19Z)-2OH(10S,17)/22:2(13Z,16Z)); PC(22:6(4Z,7Z,11E,13Z,15E,19Z)-2OH(10S,17)/22:3(10Z,13Z,16Z)); PC(22:6(4Z,7Z,11E,13Z,15E,19Z)-2OH(10S,17)/22:4(7Z,10Z,13Z,16Z)); PC(22:6(4Z,7Z,11E,13Z,15E,19Z)-2OH(10S,17)/22:5(4Z,7Z,10Z,13Z,16Z)); PC(22:6(4Z,7Z,11E,13Z,15E,19Z)-2OH(10S,17)/22:5(7Z,10Z,13Z,16Z,19Z)); PC(22:6(4Z,7Z,11E,13Z,15E,19Z)-2OH(10S,17)/22:6(4Z,7Z,10Z,13Z,16Z,19Z)); PC(22:6(4Z,7Z,11E,13Z,15E,19Z)-2OH(10S,17)/24:0); PC(22:6(4Z,7Z,11E,13Z,15E,19Z)-2OH(10S,17)/24:1(15Z)); PC(22:6(4Z,7Z,11E,13Z,15E,19Z)-2OH(10S,17)/2:0); PC(22:6(4Z,7Z,11E,13Z,15E,19Z)-2OH(10S,17)/DiMe(11,3)); PC(22:6(4Z,7Z,11E,13Z,15E,19Z)-2OH(10S,17)/DiMe(11,5)); PC(22:6(4Z,7Z,11E,13Z,15E,19Z)-2OH(10S,17)/DiMe(13,5)); PC(22:6(4Z,7Z,11E,13Z,15E,19Z)-2OH(10S,17)/DiMe(9,3)); PC(22:6(4Z,7Z,11E,13Z,15E,19Z)-2OH(10S,17)/DiMe(9,5)); PC(22:6(4Z,7Z,11E,13Z,15E,19Z)-2OH(10S,17)/P-16:0); PC(22:6(4Z,7Z,11E,13Z,15E,19Z)-2OH(10S,17)/P-18:0); PC(22:6(4Z,7Z,11E,13Z,15E,19Z)-2OH(10S,17)/P-18:1(11Z)); PC(22:6(4Z,7Z,11E,13Z,15E,19Z)-2OH(10S,17)/P-18:1(9Z)); PC(22:6(4Z,8Z,10Z,13Z,16Z,19Z)-OH(7)/14:0); PC(22:6(4Z,8Z,10Z,13Z,16Z,19Z)-OH(7)/14:1(9Z)); PC(22:6(4Z,8Z,10Z,13Z,16Z,19Z)-OH(7)/15:0); PC(22:6(4Z,8Z,10Z,13Z,16Z,19Z)-OH(7)/16:0); PC(22:6(4Z,8Z,10Z,13Z,16Z,19Z)-OH(7)/16:1(9Z)); PC(22:6(4Z,8Z,10Z,13Z,16Z,19Z)-OH(7)/17:0); PC(22:6(4Z,8Z,10Z,13Z,16Z,19Z)-OH(7)/18:0); PC(22:6(4Z,8Z,10Z,13Z,16Z,19Z)-OH(7)/18:1(11Z)); PC(22:6(4Z,8Z,10Z,13Z,16Z,19Z)-OH(7)/18:1(9Z)); PC(22:6(4Z,8Z,10Z,13Z,16Z,19Z)-OH(7)/18:2(9Z,12Z)); PC(22:6(4Z,8Z,10Z,13Z,16Z,19Z)-OH(7)/18:3(6Z,9Z,12Z)); PC(22:6(4Z,8Z,10Z,13Z,16Z,19Z)-OH(7)/18:3(9Z,12Z,15Z)); PC(22:6(4Z,8Z,10Z,13Z,16Z,19Z)-OH(7)/18:4(6Z,9Z,12Z,15Z)); PC(22:6(4Z,8Z,10Z,13Z,16Z,19Z)-OH(7)/20:0); PC(22:6(4Z,8Z,10Z,13Z,16Z,19Z)-OH(7)/20:1(11Z)); PC(22:6(4Z,8Z,10Z,13Z,16Z,19Z)-OH(7)/20:2(11Z,14Z)); PC(22:6(4Z,8Z,10Z,13Z,16Z,19Z)-OH(7)/20:3(5Z,8Z,11Z)); PC(22:6(4Z,8Z,10Z,13Z,16Z,19Z)-OH(7)/20:3(8Z,11Z,14Z)); PC(22:6(4Z,8Z,10Z,13Z,16Z,19Z)-OH(7)/20:4(5Z,8Z,11Z,14Z)); PC(22:6(4Z,8Z,10Z,13Z,16Z,19Z)-OH(7)/20:4(8Z,11Z,14Z,17Z)); PC(22:6(4Z,8Z,10Z,13Z,16Z,19Z)-OH(7)/20:5(5Z,8Z,11Z,14Z,17Z)); PC(22:6(4Z,8Z,10Z,13Z,16Z,19Z)-OH(7)/22:0); PC(22:6(4Z,8Z,10Z,13Z,16Z,19Z)-OH(7)/22:1(13Z)); PC(22:6(4Z,8Z,10Z,13Z,16Z,19Z)-OH(7)/22:2(13Z,16Z)); PC(22:6(4Z,8Z,10Z,13Z,16Z,19Z)-OH(7)/22:3(10Z,13Z,16Z)); PC(22:6(4Z,8Z,10Z,13Z,16Z,19Z)-OH(7)/22:4(7Z,10Z,13Z,16Z)); PC(22:6(4Z,8Z,10Z,13Z,16Z,19Z)-OH(7)/22:5(4Z,7Z,10Z,13Z,16Z)); PC(22:6(4Z,8Z,10Z,13Z,16Z,19Z)-OH(7)/22:5(7Z,10Z,13Z,16Z,19Z)); PC(22:6(4Z,8Z,10Z,13Z,16Z,19Z)-OH(7)/22:6(4Z,7Z,10Z,13Z,16Z,19Z)); PC(22:6(4Z,8Z,10Z,13Z,16Z,19Z)-OH(7)/24:0); PC(22:6(4Z,8Z,10Z,13Z,16Z,19Z)-OH(7)/24:1(15Z)); PC(22:6(4Z,8Z,10Z,13Z,16Z,19Z)-OH(7)/2:0); PC(22:6(4Z,8Z,10Z,13Z,16Z,19Z)-OH(7)/DiMe(11,3)); PC(22:6(4Z,8Z,10Z,13Z,16Z,19Z)-OH(7)/DiMe(11,5)); PC(22:6(4Z,8Z,10Z,13Z,16Z,19Z)-OH(7)/DiMe(13,5)); PC(22:6(4Z,8Z,10Z,13Z,16Z,19Z)-OH(7)/DiMe(9,3)); PC(22:6(4Z,8Z,10Z,13Z,16Z,19Z)-OH(7)/DiMe(9,5)); PC(22:6(4Z,8Z,10Z,13Z,16Z,19Z)-OH(7)/P-16:0); PC(22:6(4Z,8Z,10Z,13Z,16Z,19Z)-OH(7)/P-18:0); PC(22:6(4Z,8Z,10Z,13Z,16Z,19Z)-OH(7)/P-18:1(11Z)); PC(22:6(4Z,8Z,10Z,13Z,16Z,19Z)-OH(7)/P-18:1(9Z)); PC(22:6(5Z,7Z,10Z,13Z,16Z,19Z)-OH(4)/14:0); PC(22:6(5Z,7Z,10Z,13Z,16Z,19Z)-OH(4)/14:1(9Z)); PC(22:6(5Z,7Z,10Z,13Z,16Z,19Z)-OH(4)/15:0); PC(22:6(5Z,7Z,10Z,13Z,16Z,19Z)-OH(4)/16:0); PC(22:6(5Z,7Z,10Z,13Z,16Z,19Z)-OH(4)/16:1(9Z)); PC(22:6(5Z,7Z,10Z,13Z,16Z,19Z)-OH(4)/17:0); PC(22:6(5Z,7Z,10Z,13Z,16Z,19Z)-OH(4)/18:0); PC(22:6(5Z,7Z,10Z,13Z,16Z,19Z)-OH(4)/18:1(11Z)); PC(22:6(5Z,7Z,10Z,13Z,16Z,19Z)-OH(4)/18:1(9Z)); PC(22:6(5Z,7Z,10Z,13Z,16Z,19Z)-OH(4)/18:2(9Z,12Z)); PC(22:6(5Z,7Z,10Z,13Z,16Z,19Z)-OH(4)/18:3(6Z,9Z,12Z)); PC(22:6(5Z,7Z,10Z,13Z,16Z,19Z)-OH(4)/18:3(9Z,12Z,15Z)); PC(22:6(5Z,7Z,10Z,13Z,16Z,19Z)-OH(4)/18:4(6Z,9Z,12Z,15Z)); PC(22:6(5Z,7Z,10Z,13Z,16Z,19Z)-OH(4)/20:0); PC(22:6(5Z,7Z,10Z,13Z,16Z,19Z)-OH(4)/20:1(11Z)); PC(22:6(5Z,7Z,10Z,13Z,16Z,19Z)-OH(4)/20:2(11Z,14Z)); PC(22:6(5Z,7Z,10Z,13Z,16Z,19Z)-OH(4)/20:3(5Z,8Z,11Z)); PC(22:6(5Z,7Z,10Z,13Z,16Z,19Z)-OH(4)/20:3(8Z,11Z,14Z)); PC(22:6(5Z,7Z,10Z,13Z,16Z,19Z)-OH(4)/20:4(5Z,8Z,11Z,14Z)); PC(22:6(5Z,7Z,10Z,13Z,16Z,19Z)-OH(4)/20:4(8Z,11Z,14Z,17Z)); PC(22:6(5Z,7Z,10Z,13Z,16Z,19Z)-OH(4)/20:5(5Z,8Z,11Z,14Z,17Z)); PC(22:6(5Z,7Z,10Z,13Z,16Z,19Z)-OH(4)/22:0); PC(22:6(5Z,7Z,10Z,13Z,16Z,19Z)-OH(4)/22:1(13Z)); PC(22:6(5Z,7Z,10Z,13Z,16Z,19Z)-OH(4)/22:2(13Z,16Z)); PC(22:6(5Z,7Z,10Z,13Z,16Z,19Z)-OH(4)/22:3(10Z,13Z,16Z)); PC(22:6(5Z,7Z,10Z,13Z,16Z,19Z)-OH(4)/22:4(7Z,10Z,13Z,16Z)); PC(22:6(5Z,7Z,10Z,13Z,16Z,19Z)-OH(4)/22:5(4Z,7Z,10Z,13Z,16Z)); PC(22:6(5Z,7Z,10Z,13Z,16Z,19Z)-OH(4)/22:5(7Z,10Z,13Z,16Z,19Z)); PC(22:6(5Z,7Z,10Z,13Z,16Z,19Z)-OH(4)/22:6(4Z,7Z,10Z,13Z,16Z,19Z)); PC(22:6(5Z,7Z,10Z,13Z,16Z,19Z)-OH(4)/24:0); PC(22:6(5Z,7Z,10Z,13Z,16Z,19Z)-OH(4)/24:1(15Z)); PC(22:6(5Z,7Z,10Z,13Z,16Z,19Z)-OH(4)/2:0); PC(22:6(5Z,7Z,10Z,13Z,16Z,19Z)-OH(4)/DiMe(11,3)); PC(22:6(5Z,7Z,10Z,13Z,16Z,19Z)-OH(4)/DiMe(11,5)); PC(22:6(5Z,7Z,10Z,13Z,16Z,19Z)-OH(4)/DiMe(13,5)); PC(22:6(5Z,7Z,10Z,13Z,16Z,19Z)-OH(4)/DiMe(9,3)); PC(22:6(5Z,7Z,10Z,13Z,16Z,19Z)-OH(4)/DiMe(9,5)); PC(22:6(5Z,7Z,10Z,13Z,16Z,19Z)-OH(4)/P-16:0); PC(22:6(5Z,7Z,10Z,13Z,16Z,19Z)-OH(4)/P-18:0); PC(22:6(5Z,7Z,10Z,13Z,16Z,19Z)-OH(4)/P-18:1(11Z)); PC(22:6(5Z,7Z,10Z,13Z,16Z,19Z)-OH(4)/P-18:1(9Z)); PC(22:6(5Z,8E,10Z,13Z,15E,19Z)-2OH(7S, 17S)/14:0); PC(22:6(5Z,8E,10Z,13Z,15E,19Z)-2OH(7S, 17S)/14:1(9Z)); PC(22:6(5Z,8E,10Z,13Z,15E,19Z)-2OH(7S, 17S)/15:0); PC(22:6(5Z,8E,10Z,13Z,15E,19Z)-2OH(7S, 17S)/16:0); PC(22:6(5Z,8E,10Z,13Z,15E,19Z)-2OH(7S, 17S)/16:1(9Z)); PC(22:6(5Z,8E,10Z,13Z,15E,19Z)-2OH(7S, 17S)/17:0); PC(22:6(5Z,8E,10Z,13Z,15E,19Z)-2OH(7S, 17S)/18:0); PC(22:6(5Z,8E,10Z,13Z,15E,19Z)-2OH(7S, 17S)/18:1(11Z)); PC(22:6(5Z,8E,10Z,13Z,15E,19Z)-2OH(7S, 17S)/18:1(9Z)); PC(22:6(5Z,8E,10Z,13Z,15E,19Z)-2OH(7S, 17S)/18:2(9Z,12Z)); PC(22:6(5Z,8E,10Z,13Z,15E,19Z)-2OH(7S, 17S)/18:3(6Z,9Z,12Z)); PC(22:6(5Z,8E,10Z,13Z,15E,19Z)-2OH(7S, 17S)/18:3(9Z,12Z,15Z)); PC(22:6(5Z,8E,10Z,13Z,15E,19Z)-2OH(7S, 17S)/18:4(6Z,9Z,12Z,15Z)); PC(22:6(5Z,8E,10Z,13Z,15E,19Z)-2OH(7S, 17S)/20:0); PC(22:6(5Z,8E,10Z,13Z,15E,19Z)-2OH(7S, 17S)/20:1(11Z)); PC(22:6(5Z,8E,10Z,13Z,15E,19Z)-2OH(7S, 17S)/20:2(11Z,14Z)); PC(22:6(5Z,8E,10Z,13Z,15E,19Z)-2OH(7S, 17S)/20:3(5Z,8Z,11Z)); PC(22:6(5Z,8E,10Z,13Z,15E,19Z)-2OH(7S, 17S)/20:3(8Z,11Z,14Z)); PC(22:6(5Z,8E,10Z,13Z,15E,19Z)-2OH(7S, 17S)/20:4(5Z,8Z,11Z,14Z)); PC(22:6(5Z,8E,10Z,13Z,15E,19Z)-2OH(7S, 17S)/20:4(8Z,11Z,14Z,17Z)); PC(22:6(5Z,8E,10Z,13Z,15E,19Z)-2OH(7S, 17S)/20:5(5Z,8Z,11Z,14Z,17Z)); PC(22:6(5Z,8E,10Z,13Z,15E,19Z)-2OH(7S, 17S)/22:0); PC(22:6(5Z,8E,10Z,13Z,15E,19Z)-2OH(7S, 17S)/22:1(13Z)); PC(22:6(5Z,8E,10Z,13Z,15E,19Z)-2OH(7S, 17S)/22:2(13Z,16Z)); PC(22:6(5Z,8E,10Z,13Z,15E,19Z)-2OH(7S, 17S)/22:3(10Z,13Z,16Z)); PC(22:6(5Z,8E,10Z,13Z,15E,19Z)-2OH(7S, 17S)/22:4(7Z,10Z,13Z,16Z)); PC(22:6(5Z,8E,10Z,13Z,15E,19Z)-2OH(7S, 17S)/22:5(4Z,7Z,10Z,13Z,16Z)); PC(22:6(5Z,8E,10Z,13Z,15E,19Z)-2OH(7S, 17S)/22:5(7Z,10Z,13Z,16Z,19Z)); PC(22:6(5Z,8E,10Z,13Z,15E,19Z)-2OH(7S, 17S)/22:6(4Z,7Z,10Z,13Z,16Z,19Z)); PC(22:6(5Z,8E,10Z,13Z,15E,19Z)-2OH(7S, 17S)/24:0); PC(22:6(5Z,8E,10Z,13Z,15E,19Z)-2OH(7S, 17S)/24:1(15Z)); PC(22:6(5Z,8E,10Z,13Z,15E,19Z)-2OH(7S, 17S)/2:0); PC(22:6(5Z,8E,10Z,13Z,15E,19Z)-2OH(7S, 17S)/DiMe(11,3)); PC(22:6(5Z,8E,10Z,13Z,15E,19Z)-2OH(7S, 17S)/DiMe(11,5)); PC(22:6(5Z,8E,10Z,13Z,15E,19Z)-2OH(7S, 17S)/DiMe(13,5)); PC(22:6(5Z,8E,10Z,13Z,15E,19Z)-2OH(7S, 17S)/DiMe(9,3)); PC(22:6(5Z,8E,10Z,13Z,15E,19Z)-2OH(7S, 17S)/DiMe(9,5)); PC(22:6(5Z,8E,10Z,13Z,15E,19Z)-2OH(7S, 17S)/P-16:0); PC(22:6(5Z,8E,10Z,13Z,15E,19Z)-2OH(7S, 17S)/P-18:0); PC(22:6(5Z,8E,10Z,13Z,15E,19Z)-2OH(7S, 17S)/P-18:1(11Z)); PC(22:6(5Z,8E,10Z,13Z,15E,19Z)-2OH(7S, 17S)/P-18:1(9Z)); PC(24:0/18:1(12Z)-2OH(9,10)); PC(24:0/18:1(12Z)-O(9S,10R)); PC(24:0/18:1(9Z)-O(12,13)); PC(24:0/18:2(10E,12Z)+=O(9)); PC(24:0/18:2(9Z,11E)+=O(13)); PC(24:0/18:3(10,12,15)-OH(9)); PC(24:0/18:3(9,11,15)-OH(13)); PC(24:0/20:3(5Z,11Z,14Z)-O(8,9)); PC(24:0/20:3(5Z,8Z,11Z)-O(14R,15S)); PC(24:0/20:3(5Z,8Z,14Z)-O(11S,12R)); PC(24:0/20:3(6,8,11)-OH(5)); PC(24:0/20:3(8Z,11Z,14Z)-2OH(5,6)); PC(24:0/20:3(8Z,11Z,14Z)-O(5,6)); PC(24:0/20:4(5E,8Z,12Z,14Z)-OH(11R)); PC(24:0/20:4(5Z,7E,11Z,14Z)-OH(9)); PC(24:0/20:4(5Z,8Z,10E,14Z)-OH(12S)); PC(24:0/20:4(5Z,8Z,11Z,13E)+=O(15)); PC(24:0/20:4(5Z,8Z,11Z,13E)-OH(15S)); PC(24:0/20:4(5Z,8Z,11Z,14Z)-OH(16R)); PC(24:0/20:4(5Z,8Z,11Z,14Z)-OH(17)); PC(24:0/20:4(5Z,8Z,11Z,14Z)-OH(18R)); PC(24:0/20:4(5Z,8Z,11Z,14Z)-OH(19S)); PC(24:0/20:4(5Z,8Z,11Z,14Z)-OH(20)); PC(24:0/20:4(6E,8Z,11Z,13E)-2OH(5S,15S)); PC(24:0/20:4(6E,8Z,11Z,14Z)+=O(5)); PC(24:0/20:4(6E,8Z,11Z,14Z)-OH(5S)); PC(24:0/20:4(6Z,8E,10E,14Z)-2OH(5S,12R)); PC(24:0/20:4(7E,9E,11Z,13E)-3OH(5S,6R,15S)); PC(24:0/20:4(8Z,11Z,14Z,17Z)-2OH(5S,6R)); PC(24:0/20:5(5Z,8Z,10E,14Z,17Z)-OH(12)); PC(24:0/20:5(5Z,8Z,11Z,14Z,16E)-OH(18)); PC(24:0/20:5(5Z,8Z,11Z,14Z,16E)-OH(18R)); PC(24:0/20:5(6E,8Z,11Z,14Z,17Z)-OH(5)); PC(24:0/20:5(7Z,9Z,11E,13E,17Z)-3OH(5,6,15)); PC(24:0/22:5(4Z,7Z,10Z,13Z,19Z)-O(16,17)); PC(24:0/22:6(4Z,7Z,10Z,12E,16Z,19Z)-OH(14)); PC(24:0/22:6(4Z,7Z,10Z,13E,15E,19Z)-OH(17)); PC(24:0/22:6(4Z,7Z,11E,13Z,15E,19Z)-2OH(10S,17)); PC(24:0/22:6(4Z,8Z,10Z,13Z,16Z,19Z)-OH(7)); PC(24:0/22:6(5Z,7Z,10Z,13Z,16Z,19Z)-OH(4)); PC(24:0/22:6(5Z,8E,10Z,13Z,15E,19Z)-2OH(7S, 17S)); PC(24:0/5-iso PGF2VI); PC(24:0/6 keto-PGF1alpha); PC(24:0/LTE4); PC(24:0/PGD1); PC(24:0/PGD2); PC(24:0/PGE1); PC(24:0/PGE2); PC(24:0/PGF1alpha); PC(24:0/PGF2alpha); PC(24:0/PGJ2); PC(24:0/TXB2); PC(24:1(15Z)/18:1(12Z)-2OH(9,10)); PC(24:1(15Z)/18:1(12Z)-O(9S,10R)); PC(24:1(15Z)/18:1(9Z)-O(12,13)); PC(24:1(15Z)/18:2(10E,12Z)+=O(9)); PC(24:1(15Z)/18:2(9Z,11E)+=O(13)); PC(24:1(15Z)/18:3(10,12,15)-OH(9)); PC(24:1(15Z)/18:3(9,11,15)-OH(13)); PC(24:1(15Z)/20:3(5Z,11Z,14Z)-O(8,9)); PC(24:1(15Z)/20:3(5Z,8Z,11Z)-O(14R,15S)); PC(24:1(15Z)/20:3(5Z,8Z,14Z)-O(11S,12R)); PC(24:1(15Z)/20:3(6,8,11)-OH(5)); PC(24:1(15Z)/20:3(8Z,11Z,14Z)-2OH(5,6)); PC(24:1(15Z)/20:3(8Z,11Z,14Z)-O(5,6)); PC(24:1(15Z)/20:4(5E,8Z,12Z,14Z)-OH(11R)); PC(24:1(15Z)/20:4(5Z,7E,11Z,14Z)-OH(9)); PC(24:1(15Z)/20:4(5Z,8Z,10E,14Z)-OH(12S)); PC(24:1(15Z)/20:4(5Z,8Z,11Z,13E)+=O(15)); PC(24:1(15Z)/20:4(5Z,8Z,11Z,13E)-OH(15S)); PC(24:1(15Z)/20:4(5Z,8Z,11Z,14Z)-OH(16R)); PC(24:1(15Z)/20:4(5Z,8Z,11Z,14Z)-OH(17)); PC(24:1(15Z)/20:4(5Z,8Z,11Z,14Z)-OH(18R)); PC(24:1(15Z)/20:4(5Z,8Z,11Z,14Z)-OH(19S)); PC(24:1(15Z)/20:4(5Z,8Z,11Z,14Z)-OH(20)); PC(24:1(15Z)/20:4(6E,8Z,11Z,13E)-2OH(5S,15S)); PC(24:1(15Z)/20:4(6E,8Z,11Z,14Z)+=O(5)); PC(24:1(15Z)/20:4(6E,8Z,11Z,14Z)-OH(5S)); PC(24:1(15Z)/20:4(6Z,8E,10E,14Z)-2OH(5S,12R)); PC(24:1(15Z)/20:4(7E,9E,11Z,13E)-3OH(5S,6R,15S)); PC(24:1(15Z)/20:4(8Z,11Z,14Z,17Z)-2OH(5S,6R)); PC(24:1(15Z)/20:5(5Z,8Z,10E,14Z,17Z)-OH(12)); PC(24:1(15Z)/20:5(5Z,8Z,11Z,14Z,16E)-OH(18)); PC(24:1(15Z)/20:5(5Z,8Z,11Z,14Z,16E)-OH(18R)); PC(24:1(15Z)/20:5(6E,8Z,11Z,14Z,17Z)-OH(5)); PC(24:1(15Z)/20:5(7Z,9Z,11E,13E,17Z)-3OH(5,6,15)); PC(24:1(15Z)/22:5(4Z,7Z,10Z,13Z,19Z)-O(16,17)); PC(24:1(15Z)/22:6(4Z,7Z,10Z,12E,16Z,19Z)-OH(14)); PC(24:1(15Z)/22:6(4Z,7Z,10Z,13E,15E,19Z)-OH(17)); PC(24:1(15Z)/22:6(4Z,7Z,11E,13Z,15E,19Z)-2OH(10S,17)); PC(24:1(15Z)/22:6(4Z,8Z,10Z,13Z,16Z,19Z)-OH(7)); PC(24:1(15Z)/22:6(5Z,7Z,10Z,13Z,16Z,19Z)-OH(4)); PC(24:1(15Z)/22:6(5Z,8E,10Z,13Z,15E,19Z)-2OH(7S, 17S)); PC(24:1(15Z)/5-iso PGF2VI); PC(24:1(15Z)/6 keto-PGF1alpha); PC(24:1(15Z)/LTE4); PC(24:1(15Z)/PGD1); PC(24:1(15Z)/PGD2); PC(24:1(15Z)/PGE1); PC(24:1(15Z)/PGE2); PC(24:1(15Z)/PGF1alpha); PC(24:1(15Z)/PGF2alpha); PC(24:1(15Z)/PGJ2); PC(24:1(15Z)/TXB2); PC(2:0/18:1(12Z)-2OH(9,10)); PC(2:0/18:1(12Z)-O(9S,10R)); PC(2:0/18:1(9Z)-O(12,13)); PC(2:0/18:2(10E,12Z)+=O(9)); PC(2:0/18:2(9Z,11E)+=O(13)); PC(2:0/18:3(10,12,15)-OH(9)); PC(2:0/18:3(9,11,15)-OH(13)); PC(2:0/20:3(5Z,11Z,14Z)-O(8,9)); PC(2:0/20:3(5Z,8Z,11Z)-O(14R,15S)); PC(2:0/20:3(5Z,8Z,14Z)-O(11S,12R)); PC(2:0/20:3(6,8,11)-OH(5)); PC(2:0/20:3(8Z,11Z,14Z)-2OH(5,6)); PC(2:0/20:3(8Z,11Z,14Z)-O(5,6)); PC(2:0/20:4(5E,8Z,12Z,14Z)-OH(11R)); PC(2:0/20:4(5Z,7E,11Z,14Z)-OH(9)); PC(2:0/20:4(5Z,8Z,10E,14Z)-OH(12S)); PC(2:0/20:4(5Z,8Z,11Z,13E)+=O(15)); PC(2:0/20:4(5Z,8Z,11Z,13E)-OH(15S)); PC(2:0/20:4(5Z,8Z,11Z,14Z)-OH(16R)); PC(2:0/20:4(5Z,8Z,11Z,14Z)-OH(17)); PC(2:0/20:4(5Z,8Z,11Z,14Z)-OH(18R)); PC(2:0/20:4(5Z,8Z,11Z,14Z)-OH(19S)); PC(2:0/20:4(5Z,8Z,11Z,14Z)-OH(20)); PC(2:0/20:4(6E,8Z,11Z,13E)-2OH(5S,15S)); PC(2:0/20:4(6E,8Z,11Z,14Z)+=O(5)); PC(2:0/20:4(6E,8Z,11Z,14Z)-OH(5S)); PC(2:0/20:4(6Z,8E,10E,14Z)-2OH(5S,12R)); PC(2:0/20:4(7E,9E,11Z,13E)-3OH(5S,6R,15S)); PC(2:0/20:4(8Z,11Z,14Z,17Z)-2OH(5S,6R)); PC(2:0/20:5(5Z,8Z,10E,14Z,17Z)-OH(12)); PC(2:0/20:5(5Z,8Z,11Z,14Z,16E)-OH(18)); PC(2:0/20:5(5Z,8Z,11Z,14Z,16E)-OH(18R)); PC(2:0/20:5(6E,8Z,11Z,14Z,17Z)-OH(5)); PC(2:0/20:5(7Z,9Z,11E,13E,17Z)-3OH(5,6,15)); PC(2:0/22:5(4Z,7Z,10Z,13Z,19Z)-O(16,17)); PC(2:0/22:6(4Z,7Z,10Z,12E,16Z,19Z)-OH(14)); PC(2:0/22:6(4Z,7Z,10Z,13E,15E,19Z)-OH(17)); PC(2:0/22:6(4Z,7Z,11E,13Z,15E,19Z)-2OH(10S,17)); PC(2:0/22:6(4Z,8Z,10Z,13Z,16Z,19Z)-OH(7)); PC(2:0/22:6(5Z,7Z,10Z,13Z,16Z,19Z)-OH(4)); PC(2:0/22:6(5Z,8E,10Z,13Z,15E,19Z)-2OH(7S, 17S)); PC(2:0/5-iso PGF2VI); PC(2:0/6 keto-PGF1alpha); PC(2:0/LTE4); PC(2:0/PGD1); PC(2:0/PGD2); PC(2:0/PGE1); PC(2:0/PGE2); PC(2:0/PGF1alpha); PC(2:0/PGF2alpha); PC(2:0/PGJ2); PC(2:0/TXB2); PC(5-iso PGF2VI/14:0); PC(5-iso PGF2VI/14:1(9Z)); PC(5-iso PGF2VI/15:0); PC(5-iso PGF2VI/16:0); PC(5-iso PGF2VI/16:1(9Z)); PC(5-iso PGF2VI/17:0); PC(5-iso PGF2VI/18:0); PC(5-iso PGF2VI/18:1(11Z)); PC(5-iso PGF2VI/18:1(9Z)); PC(5-iso PGF2VI/18:2(9Z,12Z)); PC(5-iso PGF2VI/18:3(6Z,9Z,12Z)); PC(5-iso PGF2VI/18:3(9Z,12Z,15Z)); PC(5-iso PGF2VI/18:4(6Z,9Z,12Z,15Z)); PC(5-iso PGF2VI/20:0); PC(5-iso PGF2VI/20:1(11Z)); PC(5-iso PGF2VI/20:2(11Z,14Z)); PC(5-iso PGF2VI/20:3(5Z,8Z,11Z)); PC(5-iso PGF2VI/20:3(8Z,11Z,14Z)); PC(5-iso PGF2VI/20:4(5Z,8Z,11Z,14Z)); PC(5-iso PGF2VI/20:4(8Z,11Z,14Z,17Z)); PC(5-iso PGF2VI/20:5(5Z,8Z,11Z,14Z,17Z)); PC(5-iso PGF2VI/22:0); PC(5-iso PGF2VI/22:1(13Z)); PC(5-iso PGF2VI/22:2(13Z,16Z)); PC(5-iso PGF2VI/22:3(10Z,13Z,16Z)); PC(5-iso PGF2VI/22:4(7Z,10Z,13Z,16Z)); PC(5-iso PGF2VI/22:5(4Z,7Z,10Z,13Z,16Z)); PC(5-iso PGF2VI/22:5(7Z,10Z,13Z,16Z,19Z)); PC(5-iso PGF2VI/22:6(4Z,7Z,10Z,13Z,16Z,19Z)); PC(5-iso PGF2VI/24:0); PC(5-iso PGF2VI/24:1(15Z)); PC(5-iso PGF2VI/2:0); PC(5-iso PGF2VI/DiMe(11,3)); PC(5-iso PGF2VI/DiMe(11,5)); PC(5-iso PGF2VI/DiMe(13,5)); PC(5-iso PGF2VI/DiMe(9,3)); PC(5-iso PGF2VI/DiMe(9,5)); PC(5-iso PGF2VI/P-16:0); PC(5-iso PGF2VI/P-18:0); PC(5-iso PGF2VI/P-18:1(11Z)); PC(5-iso PGF2VI/P-18:1(9Z)); PC(6 keto-PGF1alpha/14:0); PC(6 keto-PGF1alpha/14:1(9Z)); PC(6 keto-PGF1alpha/15:0); PC(6 keto-PGF1alpha/16:0); PC(6 keto-PGF1alpha/16:1(9Z)); PC(6 keto-PGF1alpha/17:0); PC(6 keto-PGF1alpha/18:0); PC(6 keto-PGF1alpha/18:1(11Z)); PC(6 keto-PGF1alpha/18:1(9Z)); PC(6 keto-PGF1alpha/18:2(9Z,12Z)); PC(6 keto-PGF1alpha/18:3(6Z,9Z,12Z)); PC(6 keto-PGF1alpha/18:3(9Z,12Z,15Z)); PC(6 keto-PGF1alpha/18:4(6Z,9Z,12Z,15Z)); PC(6 keto-PGF1alpha/20:0); PC(6 keto-PGF1alpha/20:1(11Z)); PC(6 keto-PGF1alpha/20:2(11Z,14Z)); PC(6 keto-PGF1alpha/20:3(5Z,8Z,11Z)); PC(6 keto-PGF1alpha/20:3(8Z,11Z,14Z)); PC(6 keto-PGF1alpha/20:4(5Z,8Z,11Z,14Z)); PC(6 keto-PGF1alpha/20:4(8Z,11Z,14Z,17Z)); PC(6 keto-PGF1alpha/20:5(5Z,8Z,11Z,14Z,17Z)); PC(6 keto-PGF1alpha/22:0); PC(6 keto-PGF1alpha/22:1(13Z)); PC(6 keto-PGF1alpha/22:2(13Z,16Z)); PC(6 keto-PGF1alpha/22:3(10Z,13Z,16Z)); PC(6 keto-PGF1alpha/22:4(7Z,10Z,13Z,16Z)); PC(6 keto-PGF1alpha/22:5(4Z,7Z,10Z,13Z,16Z)); PC(6 keto-PGF1alpha/22:5(7Z,10Z,13Z,16Z,19Z)); PC(6 keto-PGF1alpha/22:6(4Z,7Z,10Z,13Z,16Z,19Z)); PC(6 keto-PGF1alpha/24:0); PC(6 keto-PGF1alpha/24:1(15Z)); PC(6 keto-PGF1alpha/2:0); PC(6 keto-PGF1alpha/DiMe(11,3)); PC(6 keto-PGF1alpha/DiMe(11,5)); PC(6 keto-PGF1alpha/DiMe(13,5)); PC(6 keto-PGF1alpha/DiMe(9,3)); PC(6 keto-PGF1alpha/DiMe(9,5)); PC(6 keto-PGF1alpha/P-16:0); PC(6 keto-PGF1alpha/P-18:0); PC(6 keto-PGF1alpha/P-18:1(11Z)); PC(6 keto-PGF1alpha/P-18:1(9Z)); PC(6:2(3E,5E)/14:2(11E,13E)); PC(DiMe(11,3)/18:1(12Z)-2OH(9,10)); PC(DiMe(11,3)/18:1(12Z)-O(9S,10R)); PC(DiMe(11,3)/18:1(9Z)-O(12,13)); PC(DiMe(11,3)/18:2(10E,12Z)+=O(9)); PC(DiMe(11,3)/18:2(9Z,11E)+=O(13)); PC(DiMe(11,3)/18:3(10,12,15)-OH(9)); PC(DiMe(11,3)/18:3(9,11,15)-OH(13)); PC(DiMe(11,3)/20:3(5Z,11Z,14Z)-O(8,9)); PC(DiMe(11,3)/20:3(5Z,8Z,11Z)-O(14R,15S)); PC(DiMe(11,3)/20:3(5Z,8Z,14Z)-O(11S,12R)); PC(DiMe(11,3)/20:3(6,8,11)-OH(5)); PC(DiMe(11,3)/20:3(8Z,11Z,14Z)-2OH(5,6)); PC(DiMe(11,3)/20:3(8Z,11Z,14Z)-O(5,6)); PC(DiMe(11,3)/20:4(5E,8Z,12Z,14Z)-OH(11R)); PC(DiMe(11,3)/20:4(5Z,7E,11Z,14Z)-OH(9)); PC(DiMe(11,3)/20:4(5Z,8Z,10E,14Z)-OH(12S)); PC(DiMe(11,3)/20:4(5Z,8Z,11Z,13E)+=O(15)); PC(DiMe(11,3)/20:4(5Z,8Z,11Z,13E)-OH(15S)); PC(DiMe(11,3)/20:4(5Z,8Z,11Z,14Z)-OH(16R)); PC(DiMe(11,3)/20:4(5Z,8Z,11Z,14Z)-OH(17)); PC(DiMe(11,3)/20:4(5Z,8Z,11Z,14Z)-OH(18R)); PC(DiMe(11,3)/20:4(5Z,8Z,11Z,14Z)-OH(19S)); PC(DiMe(11,3)/20:4(5Z,8Z,11Z,14Z)-OH(20)); PC(DiMe(11,3)/20:4(6E,8Z,11Z,13E)-2OH(5S,15S)); PC(DiMe(11,3)/20:4(6E,8Z,11Z,14Z)+=O(5)); PC(DiMe(11,3)/20:4(6E,8Z,11Z,14Z)-OH(5S)); PC(DiMe(11,3)/20:4(6Z,8E,10E,14Z)-2OH(5S,12R)); PC(DiMe(11,3)/20:4(7E,9E,11Z,13E)-3OH(5S,6R,15S)); PC(DiMe(11,3)/20:4(8Z,11Z,14Z,17Z)-2OH(5S,6R)); PC(DiMe(11,3)/20:5(5Z,8Z,10E,14Z,17Z)-OH(12)); PC(DiMe(11,3)/20:5(5Z,8Z,11Z,14Z,16E)-OH(18)); PC(DiMe(11,3)/20:5(5Z,8Z,11Z,14Z,16E)-OH(18R)); PC(DiMe(11,3)/20:5(6E,8Z,11Z,14Z,17Z)-OH(5)); PC(DiMe(11,3)/20:5(7Z,9Z,11E,13E,17Z)-3OH(5,6,15)); PC(DiMe(11,3)/22:5(4Z,7Z,10Z,13Z,19Z)-O(16,17)); PC(DiMe(11,3)/22:6(4Z,7Z,10Z,12E,16Z,19Z)-OH(14)); PC(DiMe(11,3)/22:6(4Z,7Z,10Z,13E,15E,19Z)-OH(17)); PC(DiMe(11,3)/22:6(4Z,7Z,11E,13Z,15E,19Z)-2OH(10S,17)); PC(DiMe(11,3)/22:6(4Z,8Z,10Z,13Z,16Z,19Z)-OH(7)); PC(DiMe(11,3)/22:6(5Z,7Z,10Z,13Z,16Z,19Z)-OH(4)); PC(DiMe(11,3)/22:6(5Z,8E,10Z,13Z,15E,19Z)-2OH(7S, 17S)); PC(DiMe(11,3)/5-iso PGF2VI); PC(DiMe(11,3)/6 keto-PGF1alpha); PC(DiMe(11,3)/DiMe(11,3)); PC(DiMe(11,3)/DiMe(11,5)); PC(DiMe(11,3)/DiMe(13,5)); PC(DiMe(11,3)/DiMe(9,3)); PC(DiMe(11,3)/DiMe(9,5)); PC(DiMe(11,3)/LTE4); PC(DiMe(11,3)/MonoMe(11,3)); PC(DiMe(11,3)/MonoMe(11,5)); PC(DiMe(11,3)/MonoMe(13,5)); PC(DiMe(11,3)/MonoMe(9,5)); PC(DiMe(11,3)/PGD1); PC(DiMe(11,3)/PGD2); PC(DiMe(11,3)/PGE1); PC(DiMe(11,3)/PGE2); PC(DiMe(11,3)/PGF1alpha); PC(DiMe(11,3)/PGF2alpha); PC(DiMe(11,3)/PGJ2); PC(DiMe(11,3)/TXB2); PC(DiMe(11,5)/18:1(12Z)-2OH(9,10)); PC(DiMe(11,5)/18:1(12Z)-O(9S,10R)); PC(DiMe(11,5)/18:1(9Z)-O(12,13)); PC(DiMe(11,5)/18:2(10E,12Z)+=O(9)); PC(DiMe(11,5)/18:2(9Z,11E)+=O(13)); PC(DiMe(11,5)/18:3(10,12,15)-OH(9)); PC(DiMe(11,5)/18:3(9,11,15)-OH(13)); PC(DiMe(11,5)/20:3(5Z,11Z,14Z)-O(8,9)); PC(DiMe(11,5)/20:3(5Z,8Z,11Z)-O(14R,15S)); PC(DiMe(11,5)/20:3(5Z,8Z,14Z)-O(11S,12R)); PC(DiMe(11,5)/20:3(6,8,11)-OH(5)); PC(DiMe(11,5)/20:3(8Z,11Z,14Z)-2OH(5,6)); PC(DiMe(11,5)/20:3(8Z,11Z,14Z)-O(5,6)); PC(DiMe(11,5)/20:4(5E,8Z,12Z,14Z)-OH(11R)); PC(DiMe(11,5)/20:4(5Z,7E,11Z,14Z)-OH(9)); PC(DiMe(11,5)/20:4(5Z,8Z,10E,14Z)-OH(12S)); PC(DiMe(11,5)/20:4(5Z,8Z,11Z,13E)+=O(15)); PC(DiMe(11,5)/20:4(5Z,8Z,11Z,13E)-OH(15S)); PC(DiMe(11,5)/20:4(5Z,8Z,11Z,14Z)-OH(16R)); PC(DiMe(11,5)/20:4(5Z,8Z,11Z,14Z)-OH(17)); PC(DiMe(11,5)/20:4(5Z,8Z,11Z,14Z)-OH(18R)); PC(DiMe(11,5)/20:4(5Z,8Z,11Z,14Z)-OH(19S)); PC(DiMe(11,5)/20:4(5Z,8Z,11Z,14Z)-OH(20)); PC(DiMe(11,5)/20:4(6E,8Z,11Z,13E)-2OH(5S,15S)); PC(DiMe(11,5)/20:4(6E,8Z,11Z,14Z)+=O(5)); PC(DiMe(11,5)/20:4(6E,8Z,11Z,14Z)-OH(5S)); PC(DiMe(11,5)/20:4(6Z,8E,10E,14Z)-2OH(5S,12R)); PC(DiMe(11,5)/20:4(7E,9E,11Z,13E)-3OH(5S,6R,15S)); PC(DiMe(11,5)/20:4(8Z,11Z,14Z,17Z)-2OH(5S,6R)); PC(DiMe(11,5)/20:5(5Z,8Z,10E,14Z,17Z)-OH(12)); PC(DiMe(11,5)/20:5(5Z,8Z,11Z,14Z,16E)-OH(18)); PC(DiMe(11,5)/20:5(5Z,8Z,11Z,14Z,16E)-OH(18R)); PC(DiMe(11,5)/20:5(6E,8Z,11Z,14Z,17Z)-OH(5)); PC(DiMe(11,5)/20:5(7Z,9Z,11E,13E,17Z)-3OH(5,6,15)); PC(DiMe(11,5)/22:5(4Z,7Z,10Z,13Z,19Z)-O(16,17)); PC(DiMe(11,5)/22:6(4Z,7Z,10Z,12E,16Z,19Z)-OH(14)); PC(DiMe(11,5)/22:6(4Z,7Z,10Z,13E,15E,19Z)-OH(17)); PC(DiMe(11,5)/22:6(4Z,7Z,11E,13Z,15E,19Z)-2OH(10S,17)); PC(DiMe(11,5)/22:6(4Z,8Z,10Z,13Z,16Z,19Z)-OH(7)); PC(DiMe(11,5)/22:6(5Z,7Z,10Z,13Z,16Z,19Z)-OH(4)); PC(DiMe(11,5)/22:6(5Z,8E,10Z,13Z,15E,19Z)-2OH(7S, 17S)); PC(DiMe(11,5)/5-iso PGF2VI); PC(DiMe(11,5)/6 keto-PGF1alpha); PC(DiMe(11,5)/DiMe(11,3)); PC(DiMe(11,5)/DiMe(11,5)); PC(DiMe(11,5)/DiMe(13,5)); PC(DiMe(11,5)/DiMe(9,3)); PC(DiMe(11,5)/DiMe(9,5)); PC(DiMe(11,5)/LTE4); PC(DiMe(11,5)/MonoMe(11,3)); PC(DiMe(11,5)/MonoMe(11,5)); PC(DiMe(11,5)/MonoMe(13,5)); PC(DiMe(11,5)/MonoMe(9,5)); PC(DiMe(11,5)/PGD1); PC(DiMe(11,5)/PGD2); PC(DiMe(11,5)/PGE1); PC(DiMe(11,5)/PGE2); PC(DiMe(11,5)/PGF1alpha); PC(DiMe(11,5)/PGF2alpha); PC(DiMe(11,5)/PGJ2); PC(DiMe(11,5)/TXB2); PC(DiMe(13,5)/18:1(12Z)-2OH(9,10)); PC(DiMe(13,5)/18:1(12Z)-O(9S,10R)); PC(DiMe(13,5)/18:1(9Z)-O(12,13)); PC(DiMe(13,5)/18:2(10E,12Z)+=O(9)); PC(DiMe(13,5)/18:2(9Z,11E)+=O(13)); PC(DiMe(13,5)/18:3(10,12,15)-OH(9)); PC(DiMe(13,5)/18:3(9,11,15)-OH(13)); PC(DiMe(13,5)/20:3(5Z,11Z,14Z)-O(8,9)); PC(DiMe(13,5)/20:3(5Z,8Z,11Z)-O(14R,15S)); PC(DiMe(13,5)/20:3(5Z,8Z,14Z)-O(11S,12R)); PC(DiMe(13,5)/20:3(6,8,11)-OH(5)); PC(DiMe(13,5)/20:3(8Z,11Z,14Z)-2OH(5,6)); PC(DiMe(13,5)/20:3(8Z,11Z,14Z)-O(5,6)); PC(DiMe(13,5)/20:4(5E,8Z,12Z,14Z)-OH(11R)); PC(DiMe(13,5)/20:4(5Z,7E,11Z,14Z)-OH(9)); PC(DiMe(13,5)/20:4(5Z,8Z,10E,14Z)-OH(12S)); PC(DiMe(13,5)/20:4(5Z,8Z,11Z,13E)+=O(15)); PC(DiMe(13,5)/20:4(5Z,8Z,11Z,13E)-OH(15S)); PC(DiMe(13,5)/20:4(5Z,8Z,11Z,14Z)-OH(16R))